Cardiolipin Biosynthesis CL(16:1(9Z)/20:3(11Z,14Z,17Z)/22:5(4Z,7Z,10Z,13Z,16Z)/16:0) (SMP0285255)

Organism: Mus musculus
Category: Metabolite Pathway / Metabolic

Summary
Cardiolipin (CL) is an important component of the inner mitochondrial membrane where it constitutes about 20% of the total lipid composition. It is essential for the optimal function of numerous enzymes that are involved in mitochondrial energy metabolism (Wikipedia). Cardiolipin biosynthesis occurs mainly in the mitochondria, but there also exists an alternative synthesis route for CDP-diacylglycerol that takes place in the endoplasmic reticulum. This second route may supplement this pathway. All membrane-localized enzymes are coloured dark green in the image. First, dihydroxyacetone phosphate (or glycerone phosphate) from glycolysis is used by the cytosolic enzyme glycerol-3-phosphate dehydrogenase [NAD(+)] to synthesize sn-glycerol 3-phosphate. Second, the mitochondrial outer membrane enzyme glycerol-3-phosphate acyltransferase esterifies an acyl-group to the sn-1 position of sn-glycerol 3-phosphate to form 1-acyl-sn-glycerol 3-phosphate (lysophosphatidic acid or LPA). Third, the enzyme 1-acyl-sn-glycerol-3-phosphate acyltransferase converts LPA into phosphatidic acid (PA or 1,2-diacyl-sn-glycerol 3-phosphate) by esterifying an acyl-group to the sn-2 position of the glycerol backbone. PA is then transferred to the inner mitochondrial membrane to continue cardiolipin synthesis. Fourth, magnesium-dependent phosphatidate cytidylyltransferase catalyzes the conversion of PA into CDP-diacylglycerol. Fifth, CDP-diacylglycerol--glycerol-3-phosphate 3-phosphatidyltransferase synthesizes phosphatidylglycerophosphate (PGP). Sixth, phosphatidylglycerophosphatase and protein-tyrosine phosphatase dephosphorylates PGP to form phosphatidylglycerol (PG). Last, cardiolipin synthase catalyzes the synthesis of cardiolipin by transferring a phosphatidyl group from a second CDP-diacylglycerol to PG. It requires a divalent metal cation cofactor.

Reactions among these elements
1. Dihydroxyacetone phosphate + NADH => Glycerol 3-phosphate + NAD; catalyst: Glycerol-3-phosphate dehydrogenase [NAD(+)], cytoplasmic (Gpd1)

Proteins
Glycerol-3-phosphate dehydrogenase [NAD(+)], cytoplasmic (Gpd1, P13707); Glycerol-3-phosphate dehydrogenase [NAD(+)], cytoplasmic (Gpd1, Q5DTS5); 1-Acyl-sn-glycerol-3-phosphate acyltransferase epsilon (Agpat5, Q9D1E8); 1-acyl-sn-glycerol-3-phosphate acyltransferase epsilon (Agpat5, Q8CGN6); Phosphatidate cytidylyltransferase 2 (Cds2, Q99L43); Phosphatidate cytidylyltransferase 2 (Cds2, Q6NSU1); CDP-diacylglycerol--glycerol-3-phosphate 3-phosphatidyltransferase, mitochondrial (Pgs1, Q8BHF7); CDP-diacylglycerol--glycerol-3-phosphate 3-phosphatidyltransferase, mitochondrial (Pgs1, Q8R4R7); Phosphatidylglycerophosphatase and protein-tyrosine phosphatase 1 (Ptpmt1, Q66GT5); Phosphatidylglycerophosphatase and protein-tyrosine phosphatase 1 (Ptpmt1, Q9D622); Glycerol-3-phosphate acyltransferase; Cardiolipin synthase

Genes in the diagram
Gpam, Crls1

Metabolites
CDP-DG(22:5(4Z,7Z,10Z,13Z,16Z)/16:0); Coenzyme A; Cytidine monophosphate; Cytidine triphosphate; Dihydroxyacetone phosphate; Eicosatrienoyl-CoA; Glycerol 3-phosphate; Hydrogen Ion; LysoPA(16:1(9Z)/0:0); NAD; NADH; PG(16:0/16:0); Phosphate; Pyrophosphate; Water

References
PMID 3027100, PMID 3755721, PMID 3015943, PMID 1721057, PMID 16682971, PMID 16141072